Pathway: Folate transport and metabolism - Shigella sp. PIB
KEGG pathway shig04981
Organism: Shigella sp. PIB (Prokaryotes > Bacteria > Enterobacteria > Shigella)
Derived from the reference map by orthology, which does not show that the pathway is active here.
Only part of this genome's gene assignments is listed here.
Class: Organismal Systems > Digestive system

## Genes
folA (LXH19_18555): dihydrofolate reductase [K00287; EC 1.5.1.3]
metH (LXH19_20755): 5-methyltetrahydrofolate--homocysteine methyltransferase [K00548; EC 2.1.1.13]
thyA (LXH19_04790): thymidylate synthase [K00560; EC 2.1.1.45]
glyA (LXH19_06055): glycine hydroxymethyltransferase [K00600; EC 2.1.2.1]
